One subsystem of BiGGr 562_53992, a genome-scale metabolic model of Escherichia coli (genome 562.53992): 131 reactions and 100 genes.
The model file names no subsystems; reactions are grouped by the subsystem or pathway that their identifiers have in BiGG, VMH, KEGG or MetaCyc, so a group may be only a fragment of its pathway.

1. N-acetylmuramate transport via diffusion (extracellular to periplasm)
   N-Acetylmuramate [extracellular space] → N-Acetylmuramate [periplasm]
   Genes: MKKCJAIF_02900 or MKKCJAIF_03656 or MKKCJAIF_04435 or MKKCJAIF_00235

2. N-acetylmuramate transport via PEP:Pyr PTS (periplasm)
   N-Acetylmuramate [periplasm] + phosphonatoenolpyruvate [cytosol] → N-acetyl-beta-muramate 6-phosphate [cytosol] + pyruvate [cytosol]
   Genes: MKKCJAIF_00522 and MKKCJAIF_00521 and MKKCJAIF_00520 and MKKCJAIF_00533

3. Nitrate reductase (Ubiquinol-8)
   nitrate [periplasm] + ubiquinol-8 [cytosol] → H2O [periplasm] + nitrite [periplasm] + ubiquinone-8 [cytosol]
   Genes: MKKCJAIF_00223 and MKKCJAIF_00220 and MKKCJAIF_00222 and MKKCJAIF_00224 and MKKCJAIF_00221

4. Nitrite Reductase (Menaquinole-8, periplasm)
   2 hydron [periplasm] + 3 menaquinol-8 [cytosol] + nitrite [periplasm] → 2 H2O [periplasm] + 3 menaquinone-8 [cytosol] + ammonium [periplasm]
   Genes: MKKCJAIF_02311 and MKKCJAIF_02312 and MKKCJAIF_02313 and MKKCJAIF_02314

5. DsbA protein reoxidation reaction (anaerobic)
   Periplasmic protein disulfide isomerase I (reduced) [periplasm] + menaquinone-8 [cytosol] → Periplasmic protein disulfide isomerase I (oxidized) [periplasm] + menaquinol-8 [cytosol]
   Genes: MKKCJAIF_04198 and MKKCJAIF_02062

6. Nitrate reductase (Menaquinol-8) (periplasm)
   2 hydron [cytosol] + menaquinol-8 [cytosol] + nitrate [cytosol] → H2O [cytosol] + 2 hydron [periplasm] + menaquinone-8 [cytosol] + nitrite [cytosol]
   Genes: (MKKCJAIF_04515 and MKKCJAIF_04516 and MKKCJAIF_04514 and MKKCJAIF_04513) or (MKKCJAIF_04232 and MKKCJAIF_04235 and MKKCJAIF_04234 and MKKCJAIF_04233)

7. Coprogen transport via ton system (extracellular)
   Coprogen [extracellular space] + hydron [periplasm] → Coprogen [periplasm] + hydron [cytosol]
   Genes: MKKCJAIF_04014 and MKKCJAIF_04258 and MKKCJAIF_01135 and MKKCJAIF_01136

8. Coprogen transport via ABC system (periplasm)
   ATP(4-) [cytosol] + Coprogen [periplasm] + H2O [cytosol] → ADP(3-) [cytosol] + Coprogen [cytosol] + hydron [cytosol] + phosphate [cytosol]
   Genes: MKKCJAIF_02781 and MKKCJAIF_02783 and MKKCJAIF_02782

9. Nitrate reductase (Ubiquinol-8) (periplasm)
   2 hydron [cytosol] + nitrate [cytosol] + ubiquinol-8 [cytosol] → H2O [cytosol] + 2 hydron [periplasm] + nitrite [cytosol] + ubiquinone-8 [cytosol]
   Genes: (MKKCJAIF_04515 and MKKCJAIF_04516 and MKKCJAIF_04514 and MKKCJAIF_04513) or (MKKCJAIF_04232 and MKKCJAIF_04235 and MKKCJAIF_04234 and MKKCJAIF_04233)

10. Fe-enterobactin transport via ton system (extracellular)
   Fe-enterobactin [extracellular space] + hydron [periplasm] → Fe-enterobactin [periplasm] + hydron [cytosol]
   Genes: MKKCJAIF_03256 and MKKCJAIF_04258 and MKKCJAIF_01135 and MKKCJAIF_01136

11. Fe-enterobactin transport via ABC system (periplasm)
   ATP(4-) [cytosol] + Fe-enterobactin [periplasm] + H2O [cytosol] → ADP(3-) [cytosol] + Fe-enterobactin [cytosol] + hydron [cytosol] + phosphate [cytosol]
   Genes: MKKCJAIF_03262 and MKKCJAIF_03265 and MKKCJAIF_03263 and MKKCJAIF_03261

12. thymidine transport in via proton symport (periplasm)
   hydron [periplasm] + thymidine [periplasm] ⇌ hydron [cytosol] + thymidine [cytosol]
   Genes: GAP

13. adenosine transport in via proton symport (periplasm)
   adenosine [periplasm] + hydron [periplasm] ⇌ adenosine [cytosol] + hydron [cytosol]
   Genes: GAP

14. cytidine transport in via proton symport (periplasm)
   cytidine [periplasm] + hydron [periplasm] ⇌ cytidine [cytosol] + hydron [cytosol]
   Genes: GAP

15. Ferroxamine (minus Fe3) secretion (to extracellular)
   Ferroxamine minus Fe(3) [periplasm] + hydron [periplasm] → Ferroxamine minus Fe(3) [extracellular space] + hydron [cytosol]

16. Fe(III)hydroxamate unloaded secretion (extracellular)
   Fe(III)hydoxamate, unloaded [periplasm] + hydron [periplasm] → Fe(III)hydoxamate, unloaded [extracellular space] + hydron [cytosol]

17. Ferroxamine (minus Fe3) secretion (to periplasm)
   Ferroxamine minus Fe(3) [cytosol] + hydron [periplasm] → Ferroxamine minus Fe(3) [periplasm] + hydron [cytosol]

18. Ferrichrome (minus Fe) secretion (to periplasm)
   Ferrichrome minus Fe(III) [cytosol] + hydron [periplasm] → Ferrichrome minus Fe(III) [periplasm] + hydron [cytosol]

19. Ferrichrome (minus Fe) secretion (to extracellular)
   Ferrichrome minus Fe(III) [periplasm] + hydron [periplasm] → Ferrichrome minus Fe(III) [extracellular space] + hydron [cytosol]

20. Nitrite Reductase (Ubiquinole-8, periplasm)
   2 hydron [periplasm] + nitrite [periplasm] + 3 ubiquinol-8 [cytosol] → 2 H2O [periplasm] + ammonium [periplasm] + 3 ubiquinone-8 [cytosol]
   Genes: MKKCJAIF_02311 and MKKCJAIF_02312 and MKKCJAIF_02313 and MKKCJAIF_02314

21. GlcNAc-anhMurNAc tripeptide transport in via proton symport (periplasm)
   N-Acetyl-D-glucosamine(anhydrous)N-Acetylmuramyl-tripeptide [periplasm] + hydron [periplasm] → N-Acetyl-D-glucosamine(anhydrous)N-Acetylmuramyl-tripeptide [cytosol] + hydron [cytosol]
   Genes: MKKCJAIF_03118

22. GlcNAc-anhMurNAc tetrapeptide transport in via proton symport (periplasm)
   N-Acetyl-D-glucosamine(anhydrous)N-Acetylmuramyl-tetrapeptide [periplasm] + hydron [periplasm] → N-Acetyl-D-glucosamine(anhydrous)N-Acetylmuramyl-tetrapeptide [cytosol] + hydron [cytosol]
   Genes: MKKCJAIF_03118

23. GlcNAc-anhMurNAc transport in via proton symport (periplasm)
   N-Acetyl-D-glucosamine(anhydrous)N-Acetylmuramic acid [periplasm] + hydron [periplasm] → N-Acetyl-D-glucosamine(anhydrous)N-Acetylmuramic acid [cytosol] + hydron [cytosol]
   Genes: MKKCJAIF_03118

24. Coprogen unloaded secretion
   Coprogen unloaded (no Fe(III)) [cytosol] + hydron [periplasm] → Coprogen unloaded (no Fe(III)) [periplasm] + hydron [cytosol]

25. Coprogen unloaded secretion (extracellular)
   Coprogen unloaded (no Fe(III)) [periplasm] + hydron [periplasm] → Coprogen unloaded (no Fe(III)) [extracellular space] + hydron [cytosol]

26. Ferrichrome transport via ton system (extracellular)
   Ferrichrome [extracellular space] + hydron [periplasm] → Ferrichrome [periplasm] + hydron [cytosol]
   Genes: MKKCJAIF_04258 and MKKCJAIF_01135 and MKKCJAIF_01136 and MKKCJAIF_02780

27. Ferrichrome transport via ABC system (periplasm)
   ATP(4-) [cytosol] + Ferrichrome [periplasm] + H2O [cytosol] → ADP(3-) [cytosol] + Ferrichrome [cytosol] + hydron [cytosol] + phosphate [cytosol]
   Genes: MKKCJAIF_02783 and MKKCJAIF_02782 and MKKCJAIF_02781

28. Aerobactin transport via ton system (extracellular)
   Aerobactin [extracellular space] + hydron [periplasm] → Aerobactin [periplasm] + hydron [cytosol]

29. Aerobactin transport via ABC system (periplasm)
   Aerobactin [periplasm] + ATP(4-) [cytosol] + H2O [cytosol] → ADP(3-) [cytosol] + Aerobactin [cytosol] + hydron [cytosol] + phosphate [cytosol]
   Genes: MKKCJAIF_02781 and MKKCJAIF_02783 and MKKCJAIF_02782

30. Fe(III)hydroxamine transport via ton system (extracellular)
   Fe(III)hydroxamate [extracellular space] + hydron [periplasm] → Fe(III)hydroxamate [periplasm] + hydron [cytosol]
   Genes: MKKCJAIF_04258 and MKKCJAIF_01135 and MKKCJAIF_01136 and MKKCJAIF_02780

31. Ferric-dicitrate transport via ABC system (periplasm)
   ATP(4-) [cytosol] + Fe(III)hydroxamate [periplasm] + H2O [cytosol] → ADP(3-) [cytosol] + Fe(III)hydroxamate [cytosol] + hydron [cytosol] + phosphate [cytosol]
   Genes: MKKCJAIF_02781 and MKKCJAIF_02782 and MKKCJAIF_02783

32. Fe(III)hydroxamate unloaded secretion
   Fe(III)hydoxamate, unloaded [cytosol] + hydron [periplasm] → Fe(III)hydoxamate, unloaded [periplasm] + hydron [cytosol]

33. Ferric 2,3-dihydroxybenzoylserine transport via ton system (extracellular)
   Ferric 2,3-dihydroxybenzoylserine [extracellular space] + hydron [periplasm] → Ferric 2,3-dihydroxybenzoylserine [periplasm] + hydron [cytosol]
   Genes: (MKKCJAIF_04258 and MKKCJAIF_01135 and MKKCJAIF_01136 and MKKCJAIF_03525) or (MKKCJAIF_04258 and MKKCJAIF_01135 and MKKCJAIF_01136 and MKKCJAIF_00174)

34. Ferroxamine transport via ton system (extracellular)
   Generic ferrioxamine-Fe-III [extracellular space] + hydron [periplasm] → Generic ferrioxamine-Fe-III [periplasm] + hydron [cytosol]
   Genes: MKKCJAIF_02780 and MKKCJAIF_04258 and MKKCJAIF_01135 and MKKCJAIF_01136

35. Ferroxamine transport via ABC system (periplasm)
   ATP(4-) [cytosol] + Generic ferrioxamine-Fe-III [periplasm] + H2O [cytosol] → ADP(3-) [cytosol] + Generic ferrioxamine-Fe-III [cytosol] + hydron [cytosol] + phosphate [cytosol]
   Genes: MKKCJAIF_02782 and MKKCJAIF_02783 and MKKCJAIF_02781

36. 2,3-diaminopropionate transport in via proton symport
   2,3-diaminopropionate [periplasm] + hydron [periplasm] → 2,3-diaminopropionate [cytosol] + hydron [cytosol]

37. Fusidic acid transport via TolC system
   Fusidic acid [periplasm] + hydron [periplasm] → Fusidic acid [extracellular space] + hydron [cytosol]
   Genes: (MKKCJAIF_03147 and MKKCJAIF_01167 and MKKCJAIF_03146) or (MKKCJAIF_03147 and MKKCJAIF_01167 and MKKCJAIF_00565)

38. Fusidic acid transport via diffusion (extracellular to periplasm)
   Fusidic acid [extracellular space] ⇌ Fusidic acid [periplasm]
   Genes: MKKCJAIF_00235 or MKKCJAIF_03656 or MKKCJAIF_04435 or MKKCJAIF_02900

39. Indole transport via proton symport, irreversible (periplasm)
   hydron [periplasm] + 3H-indole [periplasm] → hydron [cytosol] + 3H-indole [cytosol]
   Genes: MKKCJAIF_01286

40. 1-O-methyl-Beta-D-glucuronate transport via proton symport (periplasm)
   hydron [periplasm] + 1-O-methyl-Beta-D-glucuronate [periplasm] → hydron [cytosol] + 1-O-methyl-Beta-D-glucuronate [cytosol]
   Genes: MKKCJAIF_04761

41. Ferric-dicitrate transport via ton system (extracellular)
   Fe(III)dicitrate [extracellular space] + hydron [periplasm] → Fe(III)dicitrate [periplasm] + hydron [cytosol]
   Genes: GAP

42. Iron transport from ferric-dicitrate via ABC system (periplasm)
   ATP(4-) [cytosol] + Fe(III)dicitrate [periplasm] + H2O [cytosol] → ADP(3-) [cytosol] + 2 citrate(3-) [cytosol] + iron(3+) [cytosol] + hydron [cytosol] + phosphate [cytosol]
   Genes: GAP

43. Nitrate reductase (Menaquinol-8) (periplasm)
   menaquinol-8 [cytosol] + nitrate [periplasm] → H2O [periplasm] + menaquinone-8 [cytosol] + nitrite [periplasm]
   Genes: MKKCJAIF_00224 and MKKCJAIF_00221 and MKKCJAIF_00220

44. L-ascorbate transport via PEP:Pyr PTS (periplasm)
   L-ascorbic acid [periplasm] + phosphonatoenolpyruvate [cytosol] → L-ascorbate-6-phosphate [cytosol] + pyruvate [cytosol]
   Genes: MKKCJAIF_02440 and MKKCJAIF_02438 and MKKCJAIF_00520 and MKKCJAIF_00521 and MKKCJAIF_02439

45. Maltotriose transport via diffusion (extracellular to periplasm) irreversible
   Maltotriose [extracellular space] → Maltotriose [periplasm]
   Genes: MKKCJAIF_02260

46. Maltotriose transport via ABC system (periplasm)
   ATP(4-) [cytosol] + H2O [cytosol] + Maltotriose [periplasm] → ADP(3-) [cytosol] + hydron [cytosol] + Maltotriose [cytosol] + phosphate [cytosol]
   Genes: MKKCJAIF_02258 and MKKCJAIF_02259 and MKKCJAIF_02257 and MKKCJAIF_02256

47. MaltotetraoseMaltotriose transport via diffusion (extracellular to periplasm) irreversible
   Maltotetraose [extracellular space] → Maltotetraose [periplasm]
   Genes: MKKCJAIF_02260

48. Maltotetraose transport via ABC system (periplasm)
   ATP(4-) [cytosol] + H2O [cytosol] + Maltotetraose [periplasm] → ADP(3-) [cytosol] + hydron [cytosol] + Maltotetraose [cytosol] + phosphate [cytosol]
   Genes: MKKCJAIF_02257 and MKKCJAIF_02256 and MKKCJAIF_02258 and MKKCJAIF_02259

49. MaltopentaoseMaltotriose transport via diffusion (extracellular to periplasm) irreversible
   Maltopentaose [extracellular space] → Maltopentaose [periplasm]
   Genes: MKKCJAIF_02260

50. Maltopentaose transport via ABC system (periplasm)
   ATP(4-) [cytosol] + H2O [cytosol] + Maltopentaose [periplasm] → ADP(3-) [cytosol] + hydron [cytosol] + Maltopentaose [cytosol] + phosphate [cytosol]
   Genes: MKKCJAIF_02259 and MKKCJAIF_02256 and MKKCJAIF_02257 and MKKCJAIF_02258

51. Thiosulfate transport via diffusion (extracellular to periplasm)
   Thiosulfate [extracellular space] ⇌ Thiosulfate [periplasm]
   Genes: MKKCJAIF_02900 or MKKCJAIF_03656 or MKKCJAIF_04435 or MKKCJAIF_00235

52. Thiosulfate transport via ABC system (periplasm)
   ATP(4-) [cytosol] + H2O [cytosol] + Thiosulfate [periplasm] → ADP(3-) [cytosol] + hydron [cytosol] + phosphate [cytosol] + Thiosulfate [cytosol]
   Genes: (MKKCJAIF_00527 and MKKCJAIF_00526 and MKKCJAIF_00528 and MKKCJAIF_02127) or (MKKCJAIF_00526 and MKKCJAIF_00529 and MKKCJAIF_00528 and MKKCJAIF_00527)

53. Lipid (cold) A transport via ABC system (periplasm)
   ATP(4-) [cytosol] + H2O [cytosol] + Cold adapted KDO(2)-lipid (A) [cytosol] → ADP(3-) [cytosol] + hydron [cytosol] + Cold adapted KDO(2)-lipid (A) [periplasm] + phosphate [cytosol]
   Genes: MKKCJAIF_03641

54. Cold lipid A transport via ABC system (periplasm to extracellular)
   ATP(4-) [cytosol] + H2O [cytosol] + Cold adapted KDO(2)-lipid (A) [periplasm] → ADP(3-) [cytosol] + hydron [cytosol] + Cold adapted KDO(2)-lipid (A) [extracellular space] + phosphate [cytosol]
   Genes: MKKCJAIF_02505 and MKKCJAIF_02504 and MKKCJAIF_01324 and MKKCJAIF_01326 and MKKCJAIF_01325 and MKKCJAIF_02688 and MKKCJAIF_03314

55. D-methionine transport via diffusion (extracellular to periplasm)
   D-Methionine [extracellular space] ⇌ D-Methionine [periplasm]
   Genes: MKKCJAIF_02900 or MKKCJAIF_03656 or MKKCJAIF_04435 or MKKCJAIF_00235

56. D-methionine transport via ABC system (periplasm)
   ATP(4-) [cytosol] + H2O [cytosol] + D-Methionine [periplasm] → ADP(3-) [cytosol] + hydron [cytosol] + D-Methionine [cytosol] + phosphate [cytosol]
   Genes: MKKCJAIF_02828 and MKKCJAIF_02829 and MKKCJAIF_02827

57. 1,4-alpha-D-glucan transport via diffusion (extracellular to periplasm) irreversible
   1,4-alpha-D-glucan [extracellular space] → 1,4-alpha-D-glucan [periplasm]
   Genes: MKKCJAIF_02260

58. 1,4-alpha-D-glucan transport via ABC system (periplasm)
   1,4-alpha-D-glucan [periplasm] + ATP(4-) [cytosol] + H2O [cytosol] → 1,4-alpha-D-glucan [cytosol] + ADP(3-) [cytosol] + hydron [cytosol] + phosphate [cytosol]
   Genes: MKKCJAIF_02256 and MKKCJAIF_02258 and MKKCJAIF_02259 and MKKCJAIF_02257

59. LalaDgluMdapDala (pentapeptide) transport via diffusion (extracellular to periplasm)
   L-alanine-D-glutamate-meso-2,6-diaminoheptanedioate-D-alanine [extracellular space] ⇌ L-alanine-D-glutamate-meso-2,6-diaminoheptanedioate-D-alanine [periplasm]
   Genes: MKKCJAIF_02900 or MKKCJAIF_03656 or MKKCJAIF_04435 or MKKCJAIF_00235

60. Tetrapeptide (LalaDgluMdapDala) transport via ABC system (periplasm)
   L-alanine-D-glutamate-meso-2,6-diaminoheptanedioate-D-alanine [periplasm] + ATP(4-) [cytosol] + H2O [cytosol] → L-alanine-D-glutamate-meso-2,6-diaminoheptanedioate-D-alanine [cytosol] + ADP(3-) [cytosol] + hydron [cytosol] + phosphate [cytosol]
   Genes: (MKKCJAIF_04249 and MKKCJAIF_04253 and MKKCJAIF_04250 and MKKCJAIF_04251 and MKKCJAIF_04252) or (MKKCJAIF_00197 and MKKCJAIF_00200 and MKKCJAIF_00198 and MKKCJAIF_00199)

61. LalaDgluMdap (tripeptide) transport via diffusion (extracellular to periplasm)
   L-alanine-D-glutamate-meso-2,6-diaminoheptanedioate [extracellular space] ⇌ L-alanine-D-glutamate-meso-2,6-diaminoheptanedioate [periplasm]
   Genes: MKKCJAIF_02900 or MKKCJAIF_03656 or MKKCJAIF_04435 or MKKCJAIF_00235

62. Tripeptide (LalaDgluMdap) transport via ABC system (periplasm)
   L-alanine-D-glutamate-meso-2,6-diaminoheptanedioate [periplasm] + ATP(4-) [cytosol] + H2O [cytosol] → L-alanine-D-glutamate-meso-2,6-diaminoheptanedioate [cytosol] + ADP(3-) [cytosol] + hydron [cytosol] + phosphate [cytosol]
   Genes: (MKKCJAIF_04251 and MKKCJAIF_04253 and MKKCJAIF_04250 and MKKCJAIF_04418 and MKKCJAIF_04252) or (MKKCJAIF_00197 and MKKCJAIF_00200 and MKKCJAIF_00198 and MKKCJAIF_00199) or (MKKCJAIF_04251 and MKKCJAIF_04253 and MKKCJAIF_04252 and MKKCJAIF_04250 and MKKCJAIF_04249)

63. GlcNAc-anhMurNAc transport via diffusion (extracellular to periplasm)
   N-Acetyl-D-glucosamine(anhydrous)N-Acetylmuramic acid [extracellular space] ⇌ N-Acetyl-D-glucosamine(anhydrous)N-Acetylmuramic acid [periplasm]
   Genes: MKKCJAIF_02900 or MKKCJAIF_03656 or MKKCJAIF_04435 or MKKCJAIF_00235

64. Transport (cytoplasm to periplasm)
   Undecaprenyl phosphate-4-amino-4-deoxy-L-arabinose [cytosol] → Undecaprenyl phosphate-4-amino-4-deoxy-L-arabinose [periplasm]
   Genes: MKKCJAIF_00279 and MKKCJAIF_00278

65. 2-Acyl-sn-glycero-3-phosphoethanolamine (n-C12:0) transporter via facilitated diffusion (periplasm)
   2-Acyl-sn-glycero-3-phosphoethanolamine (n-C12:0) [periplasm] → 2-Acyl-sn-glycero-3-phosphoethanolamine (n-C12:0) [cytosol]
   Genes: MKKCJAIF_00945

66. 2-Acyl-sn-glycero-3-phosphatidate (n-C12:0) transporter via facilitated diffusion (periplasm)
   2-dodecanoyl-sn-glycerol 3-phosphate [periplasm] → 2-dodecanoyl-sn-glycerol 3-phosphate [cytosol]
   Genes: MKKCJAIF_00945

67. 2-Acyl-sn-glycero-3-phosphoglycerol (n-C18:0) transporter via facilitated diffusion (periplasm)
   2-Acyl-sn-glycero-3-phosphoglycerol (n-C18:0) [periplasm] → 2-Acyl-sn-glycero-3-phosphoglycerol (n-C18:0) [cytosol]
   Genes: MKKCJAIF_00945

68. 2-Acyl-sn-glycero-3-phosphoglycerol (n-C14:1) transporter via facilitated diffusion (periplasm)
   2-Acyl-sn-glycero-3-phosphoglycerol (n-C14:1) [periplasm] → 2-Acyl-sn-glycero-3-phosphoglycerol (n-C14:1) [cytosol]
   Genes: MKKCJAIF_00945

69. 2-Acyl-sn-glycero-3-phosphoglycerol (n-C16:1) transporter via facilitated diffusion (periplasm)
   2-Acyl-sn-glycero-3-phosphoglycerol (n-C16:1) [periplasm] → 2-Acyl-sn-glycero-3-phosphoglycerol (n-C16:1) [cytosol]
   Genes: MKKCJAIF_00945

70. 2-Acyl-sn-glycero-3-phosphoglycerol (n-C18:1) transporter via facilitated diffusion (periplasm)
   2-Acyl-sn-glycero-3-phosphoglycerol (n-C18:1) [periplasm] → 2-Acyl-sn-glycero-3-phosphoglycerol (n-C18:1) [cytosol]
   Genes: MKKCJAIF_00945

71. Phosphatidylglycerol transport via ABC system (n-C16:1, periplasm)
   ATP(4-) [cytosol] + H2O [cytosol] + Phosphatidylglycerol (dihexadec-9-enoyl, n-C16:1) [cytosol] → ADP(3-) [cytosol] + hydron [cytosol] + Phosphatidylglycerol (dihexadec-9-enoyl, n-C16:1) [periplasm] + phosphate [cytosol]
   Genes: MKKCJAIF_03641

72. Phosphatidylglycerophosphate transport via ABC system (n-C12:0, periplasm)
   ATP(4-) [cytosol] + H2O [cytosol] + Phosphatidylglycerophosphate (didodecanoyl, n-C12:0) [cytosol] → ADP(3-) [cytosol] + hydron [cytosol] + Phosphatidylglycerophosphate (didodecanoyl, n-C12:0) [periplasm] + phosphate [cytosol]
   Genes: MKKCJAIF_03641

73. Phosphatidylglycerophosphate transport via ABC system (n-C16:1, periplasm)
   ATP(4-) [cytosol] + H2O [cytosol] + Phosphatidylglycerophosphate (dihexadec-9-enoyl, n-C16:1) [cytosol] → ADP(3-) [cytosol] + hydron [cytosol] + Phosphatidylglycerophosphate (dihexadec-9-enoyl, n-C16:1) [periplasm] + phosphate [cytosol]
   Genes: MKKCJAIF_03641

74. Phosphatidylglycerophosphate transport via ABC system (n-C18:1, periplasm)
   ATP(4-) [cytosol] + H2O [cytosol] + Phosphatidylglycerophosphate (dioctadec-11-enoyl, n-C18:1) [cytosol] → ADP(3-) [cytosol] + hydron [cytosol] + Phosphatidylglycerophosphate (dioctadec-11-enoyl, n-C18:1) [periplasm] + phosphate [cytosol]
   Genes: MKKCJAIF_03641

75. Phosphatidate transport via ABC system (n-C12:0, periplasm)
   ATP(4-) [cytosol] + H2O [cytosol] + 1,2-didodecanoyl-sn-glycerol 3-phosphate [cytosol] → ADP(3-) [cytosol] + hydron [cytosol] + 1,2-didodecanoyl-sn-glycerol 3-phosphate [periplasm] + phosphate [cytosol]
   Genes: MKKCJAIF_03641

76. Phosphatidate transport via ABC system (n-C18:1, periplasm)
   ATP(4-) [cytosol] + H2O [cytosol] + 1,2-dioctadec-11-enoyl-sn-glycerol 3-phosphate [cytosol] → ADP(3-) [cytosol] + hydron [cytosol] + 1,2-dioctadec-11-enoyl-sn-glycerol 3-phosphate [periplasm] + phosphate [cytosol]
   Genes: MKKCJAIF_03641

77. 2-Acyl-sn-glycero-3-phosphoglycerol (n-C14:0) transporter via facilitated diffusion (periplasm)
   2-Acyl-sn-glycero-3-phosphoglycerol (n-C14:0) [periplasm] → 2-Acyl-sn-glycero-3-phosphoglycerol (n-C14:0) [cytosol]
   Genes: MKKCJAIF_00945

78. 2-Acyl-sn-glycero-3-phosphoglycerol (n-C16:0) transporter via facilitated diffusion (periplasm)
   2-Acyl-sn-glycero-3-phosphoglycerol (n-C16:0) [periplasm] → 2-Acyl-sn-glycero-3-phosphoglycerol (n-C16:0) [cytosol]
   Genes: MKKCJAIF_00945

79. Phosphatidylglycerol transport via ABC system (n-C16:0, periplasm)
   ATP(4-) [cytosol] + H2O [cytosol] + Phosphatidylglycerol (dihexadecanoyl, n-C16:0) [cytosol] → ADP(3-) [cytosol] + hydron [cytosol] + Phosphatidylglycerol (dihexadecanoyl, n-C16:0) [periplasm] + phosphate [cytosol]
   Genes: MKKCJAIF_03641

80. Phosphatidylglycerophosphate transport via ABC system (n-C14:0, periplasm)
   ATP(4-) [cytosol] + H2O [cytosol] + Phosphatidylglycerophosphate (ditetradecanoyl, n-C14:0) [cytosol] → ADP(3-) [cytosol] + hydron [cytosol] + Phosphatidylglycerophosphate (ditetradecanoyl, n-C14:0) [periplasm] + phosphate [cytosol]
   Genes: MKKCJAIF_03641

81. Maltohexaose transport via diffusion (extracellular to periplasm) irreversible
   Maltohexaose [extracellular space] → Maltohexaose [periplasm]
   Genes: MKKCJAIF_02260

82. Maltohexaose transport via ABC system (periplasm)
   ATP(4-) [cytosol] + H2O [cytosol] + Maltohexaose [periplasm] → ADP(3-) [cytosol] + hydron [cytosol] + Maltohexaose [cytosol] + phosphate [cytosol]
   Genes: MKKCJAIF_02258 and MKKCJAIF_02256 and MKKCJAIF_02257 and MKKCJAIF_02259

83. 2,3-diaminopropionate transport via diffusion
   2,3-diaminopropionate [extracellular space] ⇌ 2,3-diaminopropionate [periplasm]
   Genes: MKKCJAIF_02900 or MKKCJAIF_03656 or MKKCJAIF_04435 or MKKCJAIF_00235

84. Murein polymerizing transglycosylase
   2 undecaprenyldiphospho-N-acetyl-(N-acetylglucosaminyl)muramoyl-L-alanyl-D-gamma-glutamyl-meso-2,6-diaminopimeloyl-D-alanyl-D-alanine(4-) [cytosol] → 2 hydron [cytosol] + Two linked disacharide pentapeptide murein units (uncrosslinked, middle of chain) [periplasm] + 2 ditrans,polycis-undecaprenyl diphosphate(3-) [cytosol]
   Genes: (MKKCJAIF_03982 and MKKCJAIF_02721 and MKKCJAIF_01333) or (MKKCJAIF_01499 and MKKCJAIF_03982 and MKKCJAIF_02721) or (MKKCJAIF_00621 and MKKCJAIF_03982 and MKKCJAIF_02721) or (MKKCJAIF_02779 and MKKCJAIF_03982 and MKKCJAIF_02721)

85. Murein polymerizing transglycosylase 2 (three linked units)
   Two linked disacharide pentapeptide murein units (uncrosslinked, middle of chain) [periplasm] + undecaprenyldiphospho-N-acetyl-(N-acetylglucosaminyl)muramoyl-L-alanyl-D-gamma-glutamyl-meso-2,6-diaminopimeloyl-D-alanyl-D-alanine(4-) [cytosol] → hydron [cytosol] + Three linked disacharide pentapeptide murein units (uncrosslinked, middle of chain) [periplasm] + ditrans,polycis-undecaprenyl diphosphate(3-) [cytosol]
   Genes: (MKKCJAIF_02779 and MKKCJAIF_03982 and MKKCJAIF_02721) or (MKKCJAIF_03982 and MKKCJAIF_02721 and MKKCJAIF_01333) or (MKKCJAIF_01499 and MKKCJAIF_03982 and MKKCJAIF_02721) or (MKKCJAIF_00621 and MKKCJAIF_03982 and MKKCJAIF_02721)

86. glucose transport via diffusion (extracellular to periplasm)
   D-glucopyranose [extracellular space] ⇌ D-glucopyranose [periplasm]
   Genes: MKKCJAIF_02900 or MKKCJAIF_03656 or MKKCJAIF_04435 or MKKCJAIF_00235

87. Core oligosaccharide lipid A transport via ABC system (periplasm)
   ATP(4-) [cytosol] + Core oligosaccharide lipid A [cytosol] + H2O [cytosol] → ADP(3-) [cytosol] + Core oligosaccharide lipid A [periplasm] + hydron [cytosol] + phosphate [cytosol]
   Genes: MKKCJAIF_03641

88. Core oligosaccharide lipid A transport via ABC system (periplasm to extracellular)
   ATP(4-) [cytosol] + Core oligosaccharide lipid A [periplasm] + H2O [cytosol] → ADP(3-) [cytosol] + Core oligosaccharide lipid A [extracellular space] + hydron [cytosol] + phosphate [cytosol]
   Genes: MKKCJAIF_03314 and MKKCJAIF_01325 and MKKCJAIF_02505 and MKKCJAIF_01326 and MKKCJAIF_01324 and MKKCJAIF_02688 and MKKCJAIF_02504

89. Phosphatidylethanolamine transport via ABC system (n-C14:1, periplasm)
   ATP(4-) [cytosol] + H2O [cytosol] + Phosphatidylethanolamine (ditetradec-7-enoyl, n-C14:1) [cytosol] → ADP(3-) [cytosol] + hydron [cytosol] + Phosphatidylethanolamine (ditetradec-7-enoyl, n-C14:1) [periplasm] + phosphate [cytosol]
   Genes: MKKCJAIF_03641

90. Phosphatidylethanolamine transport via ABC system (n-C16:1, periplasm)
   ATP(4-) [cytosol] + H2O [cytosol] + Phosphatidylethanolamine (dihexadec-9enoyl, n-C16:1) [cytosol] → ADP(3-) [cytosol] + hydron [cytosol] + Phosphatidylethanolamine (dihexadec-9enoyl, n-C16:1) [periplasm] + phosphate [cytosol]
   Genes: MKKCJAIF_03641

91. Phosphatidylglycerol transport via ABC system (n-C14:0, periplasm)
   ATP(4-) [cytosol] + H2O [cytosol] + Phosphatidylglycerol (ditetradecanoyl, n-C14:0) [cytosol] → ADP(3-) [cytosol] + hydron [cytosol] + Phosphatidylglycerol (ditetradecanoyl, n-C14:0) [periplasm] + phosphate [cytosol]
   Genes: MKKCJAIF_03641

92. Phosphatidylglycerol transport via ABC system (n-C14:1, periplasm)
   ATP(4-) [cytosol] + H2O [cytosol] + Phosphatidylglycerol (ditetradec-7-enoyl, n-C14:1) [cytosol] → ADP(3-) [cytosol] + hydron [cytosol] + Phosphatidylglycerol (ditetradec-7-enoyl, n-C14:1) [periplasm] + phosphate [cytosol]
   Genes: MKKCJAIF_03641

93. Phosphatidylglycerol transport via ABC system (n-C18:0, periplasm)
   ATP(4-) [cytosol] + H2O [cytosol] + Phosphatidylglycerol (dioctadecanoyl, n-C18:0) [cytosol] → ADP(3-) [cytosol] + hydron [cytosol] + Phosphatidylglycerol (dioctadecanoyl, n-C18:0) [periplasm] + phosphate [cytosol]
   Genes: MKKCJAIF_03641

94. Phosphatidylglycerol transport via ABC system (n-C18:1, periplasm)
   ATP(4-) [cytosol] + H2O [cytosol] + Phosphatidylglycerol (dioctadec-11-enoyl, n-C18:1) [cytosol] → ADP(3-) [cytosol] + hydron [cytosol] + Phosphatidylglycerol (dioctadec-11-enoyl, n-C18:1) [periplasm] + phosphate [cytosol]
   Genes: MKKCJAIF_03641

95. Phosphatidylglycerophosphate transport via ABC system (n-C14:1, periplasm)
   ATP(4-) [cytosol] + H2O [cytosol] + Phosphatidylglycerophosphate (ditetradec-7-enoyl, n-C14:1) [cytosol] → ADP(3-) [cytosol] + hydron [cytosol] + Phosphatidylglycerophosphate (ditetradec-7-enoyl, n-C14:1) [periplasm] + phosphate [cytosol]
   Genes: MKKCJAIF_03641

96. Phosphatidylglycerophosphate transport via ABC system (n-C16:0, periplasm)
   ATP(4-) [cytosol] + H2O [cytosol] + Phosphatidylglycerophosphate (dihexadecanoyl, n-C16:0) [cytosol] → ADP(3-) [cytosol] + hydron [cytosol] + Phosphatidylglycerophosphate (dihexadecanoyl, n-C16:0) [periplasm] + phosphate [cytosol]
   Genes: MKKCJAIF_03641

97. Phosphatidylglycerophosphate transport via ABC system (n-C18:0, periplasm)
   ATP(4-) [cytosol] + H2O [cytosol] + Phosphatidylglycerophosphate (dioctadecanoyl, n-C18:0) [cytosol] → ADP(3-) [cytosol] + hydron [cytosol] + Phosphatidylglycerophosphate (dioctadecanoyl, n-C18:0) [periplasm] + phosphate [cytosol]
   Genes: MKKCJAIF_03641

98. Phosphatidylglycerol transport via ABC system (n-C12:0, periplasm)
   ATP(4-) [cytosol] + H2O [cytosol] + Phosphatidylglycerol (didodecanoyl, n-C12:0) [cytosol] → ADP(3-) [cytosol] + hydron [cytosol] + Phosphatidylglycerol (didodecanoyl, n-C12:0) [periplasm] + phosphate [cytosol]
   Genes: MKKCJAIF_03641

99. Phosphatidylethanolamine transport via ABC system (n-C14:0, periplasm)
   ATP(4-) [cytosol] + H2O [cytosol] + Phosphatidylethanolamine (ditetradecanoyl, n-C14:0) [cytosol] → ADP(3-) [cytosol] + hydron [cytosol] + Phosphatidylethanolamine (ditetradecanoyl, n-C14:0) [periplasm] + phosphate [cytosol]
   Genes: MKKCJAIF_03641

100. 2-Acyl-sn-glycero-3-phosphoethanolamine (n-C14:1) transporter via facilitated diffusion (periplasm)
   2-Acyl-sn-glycero-3-phosphoethanolamine (n-C14:1) [periplasm] → 2-Acyl-sn-glycero-3-phosphoethanolamine (n-C14:1) [cytosol]
   Genes: MKKCJAIF_00945

101. 2-Acyl-sn-glycero-3-phosphoethanolamine (n-C16:1) transporter via facilitated diffusion (periplasm)
   2-Acyl-sn-glycero-3-phosphoethanolamine (n-C16:1) [periplasm] → 2-Acyl-sn-glycero-3-phosphoethanolamine (n-C16:1) [cytosol]
   Genes: MKKCJAIF_00945

102. 2-Acyl-sn-glycero-3-phosphatidate (n-C16:1) transporter via facilitated diffusion (periplasm)
   2-hexadec-9-enoyl-sn-glycerol 3-phosphate [periplasm] → 2-hexadec-9-enoyl-sn-glycerol 3-phosphate [cytosol]
   Genes: MKKCJAIF_00945

103. 2-Acyl-sn-glycero-3-phosphatidate (n-C18:1) transporter via facilitated diffusion (periplasm)
   2-octadec-11-enoyl-sn-glycerol 3-phosphate [periplasm] → 2-octadec-11-enoyl-sn-glycerol 3-phosphate [cytosol]
   Genes: MKKCJAIF_00945

104. 2-Acyl-sn-glycero-3-phosphoglycerol (n-C12:0) transporter via facilitated diffusion (periplasm)
   2-Acyl-sn-glycero-3-phosphoglycerol (n-C12:0) [periplasm] → 2-Acyl-sn-glycero-3-phosphoglycerol (n-C12:0) [cytosol]
   Genes: MKKCJAIF_00945

105. Phosphatidate transport via ABC system (n-C14:1, periplasm)
   ATP(4-) [cytosol] + H2O [cytosol] + 1,2-ditetradec-7-enoyl-sn-glycerol 3-phosphate [cytosol] → ADP(3-) [cytosol] + hydron [cytosol] + 1,2-ditetradec-7-enoyl-sn-glycerol 3-phosphate [periplasm] + phosphate [cytosol]
   Genes: MKKCJAIF_03641

106. Phosphatidate transport via ABC system (n-C16:1, periplasm)
   ATP(4-) [cytosol] + H2O [cytosol] + 1,2-dihexadec-9-enoyl-sn-glycerol 3-phosphate [cytosol] → ADP(3-) [cytosol] + hydron [cytosol] + 1,2-dihexadec-9-enoyl-sn-glycerol 3-phosphate [periplasm] + phosphate [cytosol]
   Genes: MKKCJAIF_03641

107. Phosphatidate transport via ABC system (n-C18:0, periplasm)
   ATP(4-) [cytosol] + H2O [cytosol] + 1,2-dioctadecanoyl-sn-glycerol 3-phosphate [cytosol] → ADP(3-) [cytosol] + hydron [cytosol] + 1,2-dioctadecanoyl-sn-glycerol 3-phosphate [periplasm] + phosphate [cytosol]
   Genes: MKKCJAIF_03641

108. Phosphatidylethanolamine transport via ABC system (n-C12:0, periplasm)
   ATP(4-) [cytosol] + H2O [cytosol] + Phosphatidylethanolamine (didodecanoyl, n-C12:0) [cytosol] → ADP(3-) [cytosol] + hydron [cytosol] + Phosphatidylethanolamine (didodecanoyl, n-C12:0) [periplasm] + phosphate [cytosol]
   Genes: MKKCJAIF_03641

109. DsbA protein reoxidation reaction (aerobic)
   Periplasmic protein disulfide isomerase I (reduced) [periplasm] + ubiquinone-8 [cytosol] → Periplasmic protein disulfide isomerase I (oxidized) [periplasm] + ubiquinol-8 [cytosol]
   Genes: MKKCJAIF_04198 and MKKCJAIF_02062

110. Thiol:disulfide reductase (DsbC)
   Protein disulfide isomerase II (oxidized) [periplasm] + Fused thiol:disulfide interchange protein (reduced) [cytosol] → Protein disulfide isomerase II (reduced) [periplasm] + Fused thiol:disulfide interchange protein (oxidized) [cytosol]
   Genes: MKKCJAIF_01022 and MKKCJAIF_02381

111. 2-Acyl-sn-glycero-3-phosphoethanolamine (n-C18:1) transporter via facilitated diffusion (periplasm)
   2-Acyl-sn-glycero-3-phosphoethanolamine (n-C18:1) [periplasm] → 2-Acyl-sn-glycero-3-phosphoethanolamine (n-C18:1) [cytosol]
   Genes: MKKCJAIF_00945

112. 2-Acyl-sn-glycero-3-phosphatidate (n-C14:0) transporter via facilitated diffusion (periplasm)
   2-tetradecanoyl-sn-glycerol 3-phosphate [periplasm] → 2-tetradecanoyl-sn-glycerol 3-phosphate [cytosol]
   Genes: MKKCJAIF_00945

113. 2-Acyl-sn-glycero-3-phosphatidate (n-C16:0) transporter via facilitated diffusion (periplasm)
   2-hexadecanoyl-sn-glycerol 3-phosphate [periplasm] → 2-hexadecanoyl-sn-glycerol 3-phosphate [cytosol]
   Genes: MKKCJAIF_00945

114. 2-Acyl-sn-glycero-3-phosphatidate (n-C18:0) transporter via facilitated diffusion (periplasm)
   2-octadecanoyl-sn-glycerol 3-phosphate [periplasm] → 2-octadecanoyl-sn-glycerol 3-phosphate [cytosol]
   Genes: MKKCJAIF_00945

115. 2-Acyl-sn-glycero-3-phosphatidate (n-C14:1) transporter via facilitated diffusion (periplasm)
   2-tetradec-7-enoyl-sn-glycerol 3-phosphate [periplasm] → 2-tetradec-7-enoyl-sn-glycerol 3-phosphate [cytosol]
   Genes: MKKCJAIF_00945

116. Phosphatidylethanolamine transport via ABC system (n-C18:1, periplasm)
   ATP(4-) [cytosol] + H2O [cytosol] + Phosphatidylethanolamine (dioctadec-11-enoyl, n-C18:1) [cytosol] → ADP(3-) [cytosol] + hydron [cytosol] + Phosphatidylethanolamine (dioctadec-11-enoyl, n-C18:1) [periplasm] + phosphate [cytosol]
   Genes: MKKCJAIF_03641

117. Thiol:disulfide reductase (DsbG)
   Fused thiol:disulfide interchange protein (reduced) [cytosol] + Periplasmic disulfide isomerase/thiol-disulphide oxidase (oxidized) [periplasm] → Fused thiol:disulfide interchange protein (oxidized) [cytosol] + Periplasmic disulfide isomerase/thiol-disulphide oxidase (reduced) [periplasm]
   Genes: MKKCJAIF_03278 and MKKCJAIF_02381

118. Arabinose modified core oligosaccharide lipid A transport via ABC system (periplasm to extracellular)
   4-Amino-4-deoxy-L-arabinose modified core oligosaccharide lipid A [periplasm] + ATP(4-) [cytosol] + H2O [cytosol] → 4-Amino-4-deoxy-L-arabinose modified core oligosaccharide lipid A [extracellular space] + ADP(3-) [cytosol] + hydron [cytosol] + phosphate [cytosol]
   Genes: MKKCJAIF_02505 and MKKCJAIF_02504 and MKKCJAIF_01324 and MKKCJAIF_01326 and MKKCJAIF_01325 and MKKCJAIF_02688 and MKKCJAIF_03314

119. Enterobacterial common antigen (x4) core oligosaccharide lipid A transport via ABC system (periplasm to extracellular)
   ATP(4-) [cytosol] + (enterobacterial common antigen)x4 core oligosaccharide lipid A [periplasm] + H2O [cytosol] → ADP(3-) [cytosol] + (enterobacterial common antigen)x4 core oligosaccharide lipid A [extracellular space] + hydron [cytosol] + phosphate [cytosol]
   Genes: MKKCJAIF_02505 and MKKCJAIF_02504 and MKKCJAIF_01324 and MKKCJAIF_01326 and MKKCJAIF_01325 and MKKCJAIF_02688 and MKKCJAIF_03314

120. Core oligosaccharide lipid A diphosphate transport via ABC system (periplasm to extracellular)
   ATP(4-) [cytosol] + Core oligosaccharide lipid A diphosphate [periplasm] + H2O [cytosol] → ADP(3-) [cytosol] + Core oligosaccharide lipid A diphosphate [extracellular space] + hydron [cytosol] + phosphate [cytosol]
   Genes: MKKCJAIF_02505 and MKKCJAIF_02504 and MKKCJAIF_01324 and MKKCJAIF_01326 and MKKCJAIF_01325 and MKKCJAIF_02688 and MKKCJAIF_03314

121. 23dhbsz3 Fe III transport via ABC system periplasm
   ATP(4-) [cytosol] + 2-3-dihydroxybenzoylserine trimer-Fe-III [periplasm] + H2O [cytosol] → ADP(3-) [cytosol] + 2-3-dihydroxybenzoylserine trimer-Fe-III [cytosol] + hydron [cytosol] + phosphate [cytosol]
   Genes: MKKCJAIF_03261 and MKKCJAIF_03262 and MKKCJAIF_03263 and MKKCJAIF_03265

122. FAD transporter, periplasm
   FAD [cytosol] → FAD [periplasm]
   Genes: MKKCJAIF_05257

123. Transport of poly-?-1,6-N-acetyl-D-glucosamine (poly-?-1,6-N-acetyl-D-glucosamine synthase)
   Poly-?-1,6-N-acetyl-D-glucosamine [cytosol] → Poly-?-1,6-N-acetyl-D-glucosamine [periplasm]
   Genes: MKKCJAIF_03816 and MKKCJAIF_03817

124. FAD transport, outer membrane
   FAD [periplasm] ⇌ FAD [extracellular space]
   Genes: MKKCJAIF_02900 or MKKCJAIF_00235 or MKKCJAIF_04435 or MKKCJAIF_03656

125. 1-O-methyl-Beta-D-glucuronate via diffusion (extracellular)
   1-O-methyl-Beta-D-glucuronate [extracellular space] ⇌ 1-O-methyl-Beta-D-glucuronate [periplasm]
   Genes: MKKCJAIF_04435 or MKKCJAIF_02900 or MKKCJAIF_00235 or MKKCJAIF_03656

126. FMN transporter, periplasm
   FMN [cytosol] → FMN [periplasm]
   Genes: MKKCJAIF_05257

127. FMN transport, outer membrane
   FMN [periplasm] ⇌ FMN [extracellular space]
   Genes: MKKCJAIF_03656 or MKKCJAIF_02900 or MKKCJAIF_00235 or MKKCJAIF_04435

128. manganese transport in via permease (no H+)
   manganese(2+) [cytosol] → manganese(2+) [periplasm]
   Genes: MKKCJAIF_05025

129. O16 antigen (x4) core oligosaccharide lipid A transport via ABC system (periplasm to extracellular)
   ATP(4-) [cytosol] + H2O [cytosol] + (O16 antigen)x4 core oligosaccharide lipid A [periplasm] → ADP(3-) [cytosol] + hydron [cytosol] + (O16 antigen)x4 core oligosaccharide lipid A [extracellular space] + phosphate [cytosol]
   Genes: MKKCJAIF_02505 and MKKCJAIF_02504 and MKKCJAIF_01324 and MKKCJAIF_01326 and MKKCJAIF_01325 and MKKCJAIF_02688 and MKKCJAIF_03314

130. Phosphoethanolamine lipid A transport via ABC system (periplasm to extracellular)
   ATP(4-) [cytosol] + Phosphoethanolamine KDO(2)-lipid (A) [periplasm] + H2O [cytosol] → ADP(3-) [cytosol] + Phosphoethanolamine KDO(2)-lipid (A) [extracellular space] + hydron [cytosol] + phosphate [cytosol]
   Genes: MKKCJAIF_02505 and MKKCJAIF_02504 and MKKCJAIF_01324 and MKKCJAIF_01326 and MKKCJAIF_01325 and MKKCJAIF_02688 and MKKCJAIF_03314

131. O16 antigen (flippase, cytoplasm to periplasm)
   O16 antigen undecaprenyl diphosphate [cytosol] → O16 antigen undecaprenyl diphosphate [periplasm]
   Genes: GAP

Subsystem: Transport